Arachidonic acid metabolism in Bacillus megaterium (strain ATCC 12872 / QMB1551)
Subsystem of Path2Models BMID000000140553, a genome-scale metabolic model of Bacillus megaterium (strain ATCC 12872 / QMB1551). It holds 4 reactions and 14 genes.
The model assigns no subsystems; reactions are grouped by the KEGG pathway of their KEGG reaction, so a group may be only a fragment of its pathway. Arrows are two-way because the pipeline did not curate directions.

- 15(S)-HPETE(1-) + 2 glutathione ⇌ glutathione disulfide(2-) + H2O + 15(S)-HETE(1-) in the intracellular. Glutathione: 15-HPETE oxidoreductase (EC 1.11.1.9), encoded by BMQ_1984.
- 2 glutathione + 5(S)-HPTE ⇌ glutathione disulfide(2-) + H2O + 5-hydroxy-6E,8Z,11Z,14Z-icosatetraenoate in the intracellular. Glutathione: 5-HPETE oxidoreductase (EC 1.11.1.9), encoded by BMQ_1984.
- H(+) + an L-amino acid + leukotriene C4 ⇌ 5-L-glutamyl amino acid + leukotriene D4 in the intracellular. (5-Glutamyl)-peptide:amino-acid 5-glutamyltransferase (EC 2.3.2.2), encoded by BMQ_1001 or BMQ_1003 or BMQ_1552 or BMQ_3005 or BMQ_3313 or BMQ_3901 or MetaCyc_GHSY_1001_MONOMER or MetaCyc_GHSY_1003_MONOMER or MetaCyc_GHSY_1552_MONOMER or MetaCyc_GHSY_3005_MONOMER or MetaCyc_GHSY_3313_MONOMER or MetaCyc_GHSY_3901_MONOMER.
- H2O + leukotriene D4 ⇌ leukotriene E4(1-) + glycine in the intracellular. R05055 (EC 2.3.2.-, 2.3.2.2, 3.4.13.19, 3.4.14.6), encoded by MetaCyc_GHSY_4115_MONOMER.